AGORA2 Escherichia coli 2762100: Arginine and proline metabolism
Organism: Escherichia coli 2762100
44 reactions and 65 genes.

- 1-Pyrroline-4-hydroxy-2-carboxylate + Water + proton <=> 2,5-Dioxopentanoate + Ammonium in the cytosol. 1-Pyrroline-4-hydroxy-2-carboxylate aminohydrolase (decyclizing) (EC 3.5.4.22), encoded by EC2762100_RS22205.
- 5-Deoxyadenosine + Water => 5-deoxyribose + Adenine in the cytosol. 5-deoxyadenosine nuclosidase, no gene assigned.
- trans-Aconitate + S-Adenosyl-L-methionine => E-3-carboxy-2-pentenedioate 6-methyl ester + S-Adenosyl-L-homocysteine in the cytosol. Trans-aconitate methyltransferase (EC 2.1.1.144), encoded by EC2762100_RS16585 or WP_001286597.1.
- S-Adenosyl-L-methionine + [Myeline basic protein] L-arginine <=> S-Adenosyl-L-homocysteine + proton + [Myeline basic protein] N(omega)-methyl-L-arginine in the cytosol. S-Adenosyl-L-methionine:[myelin-basic-protein]-arginine N-omega methyltransferase, encoded by WP_000096011.1.
- N(2)-acetyl-L-ornithine + 2-Oxoglutarate <=> 2-acetamido-5-oxopentanoate + L-glutamate in the cytosol. acetylornithine transaminase (EC 2.6.1.11), encoded by 1116013.3.4519_7.peg.
- ATP + L-glutamate => ADP + L-Glutamate 5-phosphate in the cytosol. glutamate 5-kinase (EC 2.7.2.11), encoded by 1116013.3.251.peg.
- L-Glutamate 5-phosphate + proton + Nicotinamide adenine dinucleotide phosphate - reduced <=> L-Glutamate 5-semialdehyde + Nicotinamide adenine dinucleotide phosphate + hydrogenphosphate in the cytosol. Glutamate-5-semialdehyde dehydrogenase, reversible (EC 1.2.1.41), encoded by EC2762100_RS22865.
- N(2)-acetyl-L-ornithine + L-glutamate <=> N-acetyl-L-glutamate(2-) + Ornithine in the cytosol. ornithine transacetylase (EC 2.3.1.35), encoded by 1116013.3.4518.peg.
- N-acetyl-L-glutamate(2-) + ATP => N-acetyl-L-gamma-glutamyl phosphate(3-) + ADP in the cytosol. acetylglutamate kinase (EC 2.7.2.8), encoded by (EC2762100_RS03490 or WP_001295507.1) or (WP_001295507.1 or EC2762100_RS03490).
- 4-Aminobutanoate + L-arginine <=> 4-Guanidinobutanoate + Ornithine in the cytosol. L-Arginine:glycine amidinotransferase, encoded by EC2762100_RS03550 or EC2762100_RS11300 or WP_000130189.1 or EC2762100_RS23985 or EC2762100_RS20005.
- 4-Guanidinobutanoate + Water <=> 4-Aminobutanoate + Urea in the cytosol. 4-Guanidinobutanoate amidinohydrolase, encoded by EC2762100_RS22615 or WP_001301240.1.
- S-Adenosyl-L-methionine + proton => S-Adenosylmethioninamine + Carbon dioxide in the cytosol. Adenosylmethionine Decarboxylase (EC 4.1.1.50), encoded by EC2762100_RS23465.
- Allophanate + Water + 3 proton => 2 Carbon dioxide + 2 Ammonium in the cytosol. allophanate hydrolase (EC 3.5.1.54), encoded by (WP_003999934.1 or WP_000912724.1) or (EC2762100_RS20905 and EC2762100_RS20900).
- 4-Guanidinobutanamide + Water => 4-Guanidinobutanoate + Ammonium in the cytosol. amidase (EC 3.5.1.4), encoded by EC2762100_RS22975.
- Water + 2-Phenylacetamide => Ammonium + phenylacetate in the cytosol. amidase (EC 3.5.1.4), encoded by EC2762100_RS22975.
- Acetamide + Water => Acetate + Ammonium in the cytosol. amidase (EC 3.5.1.4), encoded by EC2762100_RS22975.
- Acrylamide + Water => acrylate + Ammonium in the cytosol. amidase (EC 3.5.1.4), encoded by EC2762100_RS22975.
- L-arginine + proton => agmatinium(2+) + Carbon dioxide in the cytosol. arginine decarboxylase (EC 4.1.1.19), encoded by EC2762100_RS02695 or EC2762100_RS09165 or (WP_001556203.1 or WP_001615457.1).
- agmatinium(2+) + Water => Putrescine + Urea in the cytosol. agmatinase (EC 3.5.3.11), encoded by WP_000105566.1 or EC2762100_RS09170.
- Putrescine + Spermidine <=> trimethylenediaminium + Homospermidine in the cytosol. Spermidine:putrescine 4-aminobutyltransferase, encoded by EC2762100_RS03590 or WP_001506457.1.
- 2 Putrescine <=> Homospermidine + Ammonium in the cytosol. Putrescine:putrescine 4-aminobutyltransferase (ammonia-forming), encoded by WP_001506457.1 or EC2762100_RS03590.
- 2-Oxoglutarate + Putrescine => 4-Aminobutanal + L-glutamate in the cytosol. Putrescine Transaminase (EC 2.6.1.29), encoded by WP_032244943.1 or EC2762100_RS07925.
- L-arginine <=> D-arginine in the cytosol. Arginine racemase, encoded by EC2762100_RS12120 or EC2762100_RS04050.
- L-arginine + Succinyl-CoA => Coenzyme A + proton + N2-Succinyl-L-arginine in the cytosol. Arginine succinyltransferase (EC 2.3.1.109), encoded by EC2762100_RS15615 or WP_005757648.1.
- 2 Water + 2 proton + N2-Succinyl-L-arginine => Carbon dioxide + 2 Ammonium + N2-Succinyl-L-ornithine in the cytosol. Succinylarginine dihydrolase (EC 2.6.1.69), encoded by EC2762100_RS15625 or WP_000995016.1.
- 2-Oxoglutarate + N2-Succinyl-L-ornithine => L-glutamate + N2-Succinyl-L-glutamate 5-semialdehyde in the cytosol. Succinylornithine transaminase (EC 2.6.1.81), encoded by EC2762100_RS15610.
- Water + Nicotinamide adenine dinucleotide + N2-Succinyl-L-glutamate 5-semialdehyde => 2 proton + Nicotinamide adenine dinucleotide - reduced + N2-Succinyl-L-glutamate in the cytosol. Succinylglutamic semialdehyde dehydrogenase (EC 1.2.1.71), encoded by EC2762100_RS15620.
- Water + N2-Succinyl-L-glutamate => L-glutamate + Succinate in the cytosol. Succinylglutamate desuccinylase (EC 3.5.1.96), encoded by (WP_001735323.1 or EC2762100_RS15630) or (WP_001735323.1 or EC2762100_RS15630).
- ATP + Carbon dioxide + Ammonium => ADP + Carbamoyl phosphate + 2 proton in the cytosol. Carbamate kinase, encoded by EC2762100_RS21695 or WP_000855378.1 or EC2762100_RS22675.
- N(2)-acetyl-L-ornithine + Carbamoyl phosphate => N-Acetyl-L-citrulline + hydrogenphosphate in the cytosol. N-acetylornithine carbamoyltransferase (EC 2.1.3.9), encoded by EC2762100_RS11295 or EC2762100_RS09180 or WP_001416811.1 or WP_000087280.1.
- creatinine + Water + proton <=> N-Methylhydantoin + Ammonium in the cytosol. Creatinine iminohydrolase, encoded by EC2762100_RS17695 or WP_001176295.1.
- 2-Oxoglutarate + erythro-4-hydroxy-L-glutamate(1-) => 4-hydroxy-2-oxoglutarate(2-) + L-glutamate in the cytosol. L-Erythro-4-Hydroxyglutamate:2-Oxoglutarate Aminotransferase (EC 2.6.1.1), encoded by EC2762100_RS19500 or WP_001501968.1.
- 4-hydroxy-2-oxoglutarate(2-) <=> glyoxylate + Pyruvate in the cytosol. 2-dehydro-3-deoxy-phosphogluconate aldolase (EC 4.1.2.14), encoded by (EC2762100_RS15005 and EC2762100_RS15005) or EC2762100_RS15005.
- gamma-glutamyl-gamma-butyraldehyde + Water + Nicotinamide adenine dinucleotide phosphate <=> gamma-glutamyl-gamma aminobutyric acid + 2 proton + Nicotinamide adenine dinucleotide phosphate - reduced in the cytosol. gamma-glutamyl-gamma aminobutyric acid dehydrogenase (EC 1.2.1.-), encoded by EC2762100_RS17575 or (EC2762100_RS06235 or WP_000799956.1).
- gamma-glutamyl-gamma-butyraldehyde + Water + Nicotinamide adenine dinucleotide <=> gamma-glutamyl-gamma aminobutyric acid + 2 proton + Nicotinamide adenine dinucleotide - reduced in the cytosol. Gamma-glutamyl-gamma aminobutyric acid dehydrogenase, NAD (EC 1.2.1.-), encoded by EC2762100_RS17575 or (WP_000799956.1 or EC2762100_RS06235).
- 5-Methylthioadenosine + Water => 5-Methylthio-D-ribose + Adenine in the cytosol. methylthioadenosine nucleosidase (EC 3.2.2.16), encoded by EC2762100_RS23255 and EC2762100_RS23255.
- Nicotinamide adenine dinucleotide phosphate + L-proline <=> 1-Pyrroline-5-carboxylate + 2 proton + Nicotinamide adenine dinucleotide phosphate - reduced in the cytosol. L-ProlineNADP+ 5-oxidoreductase (EC 1.5.1.2), encoded by EC2762100_RS22335 or WP_001295331.1.
- Nicotinamide adenine dinucleotide + L-proline => 1-Pyrroline-5-carboxylate + 2 proton + Nicotinamide adenine dinucleotide - reduced in the cytosol. L-ProlineNAD+ 5-Oxidoreductase (EC 1.5.1.2, 1.5.99.8), encoded by EC2762100_RS22335 or WP_001295331.1.
- Flavin adenine dinucleotide oxidized + L-proline => 1-Pyrroline-5-carboxylate + Flavin adenine dinucleotide reduced + proton in the cytosol. Proline Dehydrogenase (EC 1.5.-.-, 1.5.99.8), encoded by EC2762100_RS19100.
- trans-4-hydroxy-L-proline + Flavin adenine dinucleotide oxidized <=> L-1-Pyrroline-3-hydroxy-5-carboxylate + Flavin adenine dinucleotide reduced + proton in the cytosol. Proline dehydrogenase (trans-4-Hydroxy-L-proline) (EC 1.5.99.8), encoded by EC2762100_RS19100.
- Glutathionylspermidine + Water => Reduced glutathione + Spermidine in the cytosol. Glutathionylspermidine amidase (EC 3.5.1.78), encoded by EC2762100_RS08305.
- ATP + Reduced glutathione + Spermidine => ADP + Glutathionylspermidine + proton + hydrogenphosphate in the cytosol. Glutathionylspermidine synthetase (EC 6.3.1.8), encoded by EC2762100_RS08305.
- Acetyl-CoA + Spermidine => N(1)-acetylspermidinium(2+) + Coenzyme A + proton in the cytosol. Spermidine acetyltransferase (EC 2.3.1.57), encoded by WP_001735290.1 or EC2762100_RS16435.
- Acetyl-CoA + Spermidine => Coenzyme A + proton + N(8)-acetylspermidinium(2+) in the cytosol. Spermidine acetyltransferase (N8) (EC 2.3.1.57, 2.6.1.29), encoded by WP_001735290.1 or EC2762100_RS16435.